SRR9220540.asm1 (Gibbons-Lab/2021_microbiome_course_data): Tyrosine, Tryptophan, and Phenylalanine Metabolism
Organism: an organism or community that the file does not name
26 reactions and 50 genes.
The model file names no subsystems; reactions are grouped by the subsystem or pathway that their identifiers have in BiGG, VMH, KEGG or MetaCyc, so a group may be only a fragment of its pathway.

reaction | equation | compartment | EC | gene rule | PMID
ALDD20y: Aldehyde dehydrogenase  indole 3 acetaldehyde  NADP | H2O + Indole 3 acetaldehyde + NADP+ -> 2 H+ + Indole 3 acetate + NADPH | cytosol | 1.2.1.5 | k141_1579_13 | -
AMID2: Amidase | H2O + 2 Phenylacetamide -> Ammonium + Phenylacetic acid | cytosol | 3.5.1.11, 3.5.1.4 | k141_491_63 | -
DDPA: 3-deoxy-D-arabino-heptulosonate 7-phosphate synthetase | D-Erythrose 4-phosphate + H2O + Phosphoenolpyruvate -> 2-Dehydro-3-deoxy-D-arabino-heptonate 7-phosphate + Phosphate | cytosol | 2.5.1.54 | k141_1333_130 or k141_1471_6 or k141_204_13 or k141_456_27 | -
DHQS: 3-dehydroquinate synthase | 2-Dehydro-3-deoxy-D-arabino-heptonate 7-phosphate -> 3-Dehydroquinate + Phosphate | cytosol | 4.2.3.4 | k141_1584_46 or k141_168_2 | -
DHQTi: 3-dehydroquinate dehydratase, irreversible | 3-Dehydroquinate -> 3-Dehydroshikimate + H2O | cytosol | 4.2.1.10 | k141_121_5 or k141_1240_2 or k141_151_41 or k141_1593_5 or k141_168_2 | -
SHK3Dr: Shikimate dehydrogenase | 3-Dehydroshikimate + H+ + NADPH <-> NADP+ + Shikimate | cytosol | 1.1.1.25, 1.1.1.282 | k141_1213_44 or k141_1593_6 or k141_168_2 or k141_2128_6 or k141_667_8 | -
SHKK: Shikimate kinase | ATP + Shikimate -> ADP + H+ + Shikimate 5-phosphate | cytosol | 2.7.1.71 | k141_154_2 or k141_1584_46 or k141_1584_47 or k141_168_2 or k141_1997_42 | -
PSCVT: 3-phosphoshikimate 1-carboxyvinyltransferase | Phosphoenolpyruvate + Shikimate 5-phosphate <-> 5-O-(1-Carboxyvinyl)-3-phosphoshikimate + Phosphate | cytosol | 2.5.1.19 | k141_111_11 or k141_168_2 | -
CHORS: Chorismate synthase | 5-O-(1-Carboxyvinyl)-3-phosphoshikimate -> Chorismate + Phosphate | cytosol | 4.2.3.5 | k141_809_145 | -
ANS: Anthranilate synthase | Chorismate + L-Glutamine -> Anthranilate + L-Glutamate + H+ + Pyruvate | cytosol | 4.1.3.27 | k141_1584_23 or k141_204_118 or k141_2117_6 or k141_2117_7 or (k141_1445_68 and k141_2117_7) or (k141_1584_23 and k141_204_118) or (k141_1584_23 and k141_2117_7) or (k141_2117_6 and k141_2117_7) | -
ANPRT: Anthranilate phosphoribosyltransferase | Anthranilate + 5-Phospho-alpha-D-ribose 1-diphosphate -> Diphosphate + N-(5-Phospho-D-ribosyl)anthranilate | cytosol | 2.4.2.18 | k141_2117_6 or k141_2117_7 | -
PRAIi: Phosphoribosylanthranilate isomerase (irreversible) | N-(5-Phospho-D-ribosyl)anthranilate -> 1-(2-Carboxyphenylamino)-1-deoxy-D-ribulose 5-phosphate | cytosol | 5.3.1.24 | k141_1445_67 or k141_2117_5 | -
IGPS: Indole-3-glycerol-phosphate synthase | 1-(2-Carboxyphenylamino)-1-deoxy-D-ribulose 5-phosphate + H+ -> C'-(3-Indolyl)-glycerol 3-phosphate + CO2 + H2O | cytosol | 4.1.1.48 | k141_1584_23 or k141_2117_5 | -
TRPS1: Tryptophan synthase (indoleglycerol phosphate) | C'-(3-Indolyl)-glycerol 3-phosphate + L-Serine -> Glyceraldehyde 3-phosphate + H2O + L-Tryptophan | cytosol | 4.2.1.20 | k141_2117_3 or k141_2117_4 or (k141_2117_3 and k141_2117_4) or (k141_2117_3 and k141_933_2) or (k141_2117_3 and k141_2117_4 and k141_933_2) | -
TRPAS2: Tryptophanase (L-tryptophan) | H2O + L-Tryptophan <-> Indole + Ammonium + Pyruvate | cytosol | 4.1.99.1 | k141_1565_3 | -
TRPS2: Tryptophan synthase (indole) | Indole + L-Serine -> H2O + L-Tryptophan | cytosol | 4.2.1.122, 4.2.1.20 | k141_2117_4 or k141_933_2 or (k141_2117_3 and k141_2117_4) | -
TRPS3: Tryptophan synthase (indoleglycerol phosphate) | C'-(3-Indolyl)-glycerol 3-phosphate -> Glyceraldehyde 3-phosphate + Indole | cytosol | 4.1.2.8, 4.2.1.20 | k141_2117_3 or k141_2117_4 or (k141_2117_3 and k141_2117_4) | -
PHETA1: Phenylalanine transaminase | 2-Oxoglutarate + L-Phenylalanine <-> L-Glutamate + Phenylpyruvate | cytosol | 2.6.1.1, 2.6.1.5, 2.6.1.57, 2.6.1.9 | k141_1445_70 or k141_1465_28 or k141_1519_5 or k141_1592_2 or k141_1593_76 or k141_1774_3 or k141_2084_12 or k141_2271_57 or k141_463_19 or k141_491_6 or k141_69_21 or k141_717_3 or k141_809_103 or k141_835_28 or (k141_1445_70 and k141_1774_3) | -
TYRTA: Tyrosine transaminase | 2-Oxoglutarate + L-Tyrosine <-> 3-(4-Hydroxyphenyl)pyruvate + L-Glutamate | cytosol | 2.6.1.1, 2.6.1.5, 2.6.1.57, 2.6.1.9 | k141_1445_70 or k141_1465_28 or k141_1519_5 or k141_1592_2 or k141_1593_76 or k141_1774_3 or k141_2084_12 or k141_2271_57 or k141_463_19 or k141_491_6 or k141_69_21 or k141_717_3 or k141_809_103 or k141_835_28 or (k141_1445_70 and k141_1774_3) | -
TYRTAi: Tyrosine transaminase  irreversible | 3-(4-Hydroxyphenyl)pyruvate + L-Glutamate -> 2-Oxoglutarate + L-Tyrosine | cytosol | 2.6.1.1, 2.6.1.5, 2.6.1.57, 2.6.1.9 | k141_1465_28 or k141_463_19 | -
CHORM: Chorismate mutase | Chorismate -> Prephenate | cytosol | 5.4.99.5 | k141_1471_6 or k141_456_28 or k141_456_29 | -
PPND: Prephenate dehydrogenase | NAD+ + Prephenate -> 3-(4-Hydroxyphenyl)pyruvate + CO2 + NADH | cytosol | 1.3.1.12 | k141_111_11 or k141_2090_8 or k141_456_28 | -
PPNDH: Prephenate dehydratase | H+ + Prephenate -> CO2 + H2O + Phenylpyruvate | cytosol | 4.2.1.51, 4.2.1.91 | k141_456_29 | -
QUINDH: Quinate dehydrogenase | NAD+ + Quinate -> 3-Dehydroquinate + H+ + NADH | cytosol | 1.1.1.24, 1.1.1.282 | k141_1593_6 | -
QUINDHyi: Quinate dehydrogenase (NADP) | NADP+ + Quinate -> 3-Dehydroquinate + H+ + NADPH | cytosol | - | k141_1593_6 | -
TYRPpp: Phospho-L-tyrosine phosphatase (periplasmic) | H2O + Phosphotyrosine -> Phosphate + L-Tyrosine | periplasm | - | k141_463_17 | -